One subsystem of Lreu_LR19 (Lactobacillus_reuteri_MM41A_GEM), a genome-scale metabolic model of Limosilactobacillus reuteri: 13 reactions and 18 genes.
The model file names no subsystems; reactions are grouped by the subsystem or pathway that their identifiers have in BiGG, VMH, KEGG or MetaCyc, so a group may be only a fragment of its pathway.

1. dihydrofolate reductase
   7,8-Dihydrofolate + NADP+ ⇌ Folate + H+ + NADPH  (cytosol)
   Genes: DKZ27_00260

2. Formate-tetrahydrofolate ligase, EC 6.3.4.3
   ATP + Formate + 5,6,7,8-Tetrahydrofolate → 10-Formyltetrahydrofolate + ADP + Phosphate  (cytosol)
   Genes: DKZ27_05195

3. Methenyltetrahydrofolate cyclohydrolase, EC 3.5.4.9
   H2O + 5,10-Methenyltetrahydrofolate ⇌ 10-Formyltetrahydrofolate + H+  (cytosol)
   Genes: DKZ27_02960 or DKZ27_08835

4. Glycine Cleavage System, EC 1.4.4.2, 1.8.1.4, 2.1.2.10
   Glycine + NAD+ + 5,6,7,8-Tetrahydrofolate → CO2 + 5,10-Methylenetetrahydrofolate + NADH + Ammonium  (cytosol)
   Genes: DKZ27_05030 and b2904_missing and b2903_missing and b2905_missing

5. Methylenetetrahydrofolate dehydrogenase (NADP), EC 1.5.1.5
   5,10-Methylenetetrahydrofolate + NADP+ ⇌ 5,10-Methenyltetrahydrofolate + NADPH  (cytosol)
   Genes: DKZ27_02960 or DKZ27_08835

6. Tetrahydrofolate aminomethyltransferase, EC 2.1.2.10
   H2O + 5,10-Methenyltetrahydrofolate → 5-Formyltetrahydrofolate + H+  (cytosol)
   Genes: DKZ27_06050

7. 5 formyltetrahydrofolate cyclo ligase, EC 6.3.3.2
   5-Formyltetrahydrofolate + ATP → ADP + 5,10-Methenyltetrahydrofolate + Phosphate  (cytosol)
   Genes: DKZ27_07100 or DKZ27_03050

8. 5,10-methylenetetrahydrofolate reductase (NADH), EC 1.5.1.20
   2 H+ + 5,10-Methylenetetrahydrofolate + NADH → 5-Methyltetrahydrofolate + NAD+  (cytosol)
   Genes: DKZ27_08830

9. 5 10 methylenetetrahydrofolatereductase  NADPH, EC 1.5.1.20
   2 H+ + 5,10-Methylenetetrahydrofolate + NADPH ⇌ 5-Methyltetrahydrofolate + NADP+  (cytosol)
   Genes: DKZ27_08830

10. 2-amino-4-hydroxy-6-hydroxymethyldihydropteridine diphosphokinase
   2 Amino 4 hydroxy 6 hydroxymethyl 7 8 dihydropteridine + ATP → 2 Amino 4 hydroxy 6 hydroxymethyl 7 8 dihydropteridine diphosphate + AMP + H+  (cytosol)
   Genes: DKZ27_05475 or DKZ27_05470

11. Dihydropteroate synthase, EC 2.5.1.15
   2 Amino 4 hydroxy 6 hydroxymethyl 7 8 dihydropteridine diphosphate + 4-Aminobenzoate → Dihydropteroate + Diphosphate  (cytosol)
   Genes: DKZ27_04595 or DKZ27_05490

12. TetrahydrofolateL glutamate gamma ligase  ADP forming, EC 6.3.2.17
   ATP + L-Glutamate + 5,6,7,8-Tetrahydrofolate ⇌ ADP + H+ + Phosphate + Tetrahydrofolyl Glu 2  (cytosol)
   Genes: DKZ27_05480 or DKZ27_01970

13. Unk 49
   2-Amino-4-hydroxy-6-(erythro-1,2,3-trihydroxypropyl)dihydropteridine triphosphate + 2 H2O → 2-Amino-4-hydroxy-6-(D-erythro-1,2,3-trihydroxypropyl)-7,8-dihydropteridine + H+ + Phosphate + Diphosphate  (cytosol)

Subsystem: Folate Metabolism